bin11_IDBA_re-assembly_contigs.fa_assembly.RAST.mdl (vicru93/Community-scale-metabolic-modelling-in-AD): Alanine, aspartate and glutamate metabolism
Organism: an organism or community that the file does not name
13 reactions and 49 genes.
The model file names no subsystems; reactions are grouped by the subsystem or pathway that their identifiers have in BiGG, VMH, KEGG or MetaCyc, so a group may be only a fragment of its pathway.

1. Succinate-semialdehyde:NADP+ oxidoreductase, EC 1.2.1.16, 1.2.1.79
   H2O + NADP + 4-Oxobutanoate => NADPH + Succinate + 2 H+  (cytosol)
   Genes: bin11_IDBA_re-assembly_contigs.fa_assembly.RAST.CDS.3189_mRNA and bin11_IDBA_re-assembly_contigs.fa_assembly.RAST.CDS.3189

2. Carbon-dioxide:ammonia ligase (ADP-forming,carbamate-phosphorylating), EC 6.3.4.16
   H2O + 2 ATP + CO2 + NH3 => 2 ADP + Phosphate + 3 H+ + Carbamoylphosphate  (cytosol)
   Genes: bin11_IDBA_re-assembly_contigs.fa_assembly.RAST.CDS.1069 and bin11_IDBA_re-assembly_contigs.fa_assembly.RAST.CDS.2756_mRNA and bin11_IDBA_re-assembly_contigs.fa_assembly.RAST.CDS.1069_mRNA and bin11_IDBA_re-assembly_contigs.fa_assembly.RAST.CDS.2756

3. L-Citrulline:L-aspartate ligase (AMP-forming), EC 6.3.4.5
   ATP + L-Aspartate + Citrulline => PPi + AMP + 2 H+ + L-Argininosuccinate  (cytosol)
   Genes: bin11_IDBA_re-assembly_contigs.fa_assembly.RAST.CDS.356 and bin11_IDBA_re-assembly_contigs.fa_assembly.RAST.CDS.356_mRNA

4. 2-(Nomega-L-arginino)succinate arginine-lyase (fumarate-forming), EC 4.3.2.1
   L-Argininosuccinate <=> L-Arginine + Fumarate  (cytosol)
   Genes: bin11_IDBA_re-assembly_contigs.fa_assembly.RAST.CDS.918 and bin11_IDBA_re-assembly_contigs.fa_assembly.RAST.CDS.918_mRNA

5. L-Alanine:glyoxylate aminotransferase, EC 2.6.1.44
   L-Alanine + Glyoxalate => Pyruvate + Glycine  (cytosol)

6. L-aspartate:L-glutamine amido-ligase (AMP-forming), EC 6.3.5.4
   H2O + ATP + L-Aspartate + L-Glutamine => PPi + AMP + L-Glutamate + 2 H+ + L-Asparagine  (cytosol)
   Genes: bin11_IDBA_re-assembly_contigs.fa_assembly.RAST.CDS.699_mRNA and bin11_IDBA_re-assembly_contigs.fa_assembly.RAST.CDS.699

7. L-glutamine:D-fructose-6-phosphate isomerase (deaminating), EC 2.6.1.16
   L-Glutamine + D-fructose-6-phosphate <=> L-Glutamate + D-Glucosamine phosphate  (cytosol)
   Genes: bin11_IDBA_re-assembly_contigs.fa_assembly.RAST.CDS.52_mRNA and bin11_IDBA_re-assembly_contigs.fa_assembly.RAST.CDS.1157_mRNA and bin11_IDBA_re-assembly_contigs.fa_assembly.RAST.CDS.52 and bin11_IDBA_re-assembly_contigs.fa_assembly.RAST.CDS.1157

8. L-Glutamate:NAD+ oxidoreductase (deaminating), EC 1.4.1.3, 1.4.1.4, 1.4.1.2
   H2O + NAD + L-Glutamate <=> NADH + NH3 + 2-Oxoglutarate + H+  (cytosol)
   Genes: bin11_IDBA_re-assembly_contigs.fa_assembly.RAST.CDS.2996 and bin11_IDBA_re-assembly_contigs.fa_assembly.RAST.CDS.3382 and bin11_IDBA_re-assembly_contigs.fa_assembly.RAST.CDS.2963

9. L-Glutamate:NADP+ oxidoreductase (deaminating), EC 1.4.1.3, 1.4.1.4
   H2O + NADP + L-Glutamate <=> NADPH + NH3 + 2-Oxoglutarate + H+  (cytosol)
   Genes: (bin11_IDBA_re-assembly_contigs.fa_assembly.RAST.CDS.2996 and bin11_IDBA_re-assembly_contigs.fa_assembly.RAST.CDS.3382 and bin11_IDBA_re-assembly_contigs.fa_assembly.RAST.CDS.2963) or (bin11_IDBA_re-assembly_contigs.fa_assembly.RAST.CDS.2366 and bin11_IDBA_re-assembly_contigs.fa_assembly.RAST.CDS.2366_mRNA) or (bin11_IDBA_re-assembly_contigs.fa_assembly.RAST.CDS.2368_mRNA and bin11_IDBA_re-assembly_contigs.fa_assembly.RAST.CDS.2368 and bin11_IDBA_re-assembly_contigs.fa_assembly.RAST.CDS.342_mRNA and bin11_IDBA_re-assembly_contigs.fa_assembly.RAST.CDS.342)

10. L-Aspartate:2-oxoglutarate aminotransferase, EC 2.6.1.1
   2-Oxoglutarate + L-Aspartate <=> L-Glutamate + Oxaloacetate  (cytosol)
   Genes: (bin11_IDBA_re-assembly_contigs.fa_assembly.RAST.CDS.289 and bin11_IDBA_re-assembly_contigs.fa_assembly.RAST.CDS.1422_mRNA and bin11_IDBA_re-assembly_contigs.fa_assembly.RAST.CDS.2831 and bin11_IDBA_re-assembly_contigs.fa_assembly.RAST.CDS.1716 and bin11_IDBA_re-assembly_contigs.fa_assembly.RAST.CDS.1716_mRNA and bin11_IDBA_re-assembly_contigs.fa_assembly.RAST.CDS.2831_mRNA and bin11_IDBA_re-assembly_contigs.fa_assembly.RAST.CDS.2078 and bin11_IDBA_re-assembly_contigs.fa_assembly.RAST.CDS.1422 and bin11_IDBA_re-assembly_contigs.fa_assembly.RAST.CDS.2078_mRNA) or bin11_IDBA_re-assembly_contigs.fa_assembly.RAST.CDS.289 or (bin11_IDBA_re-assembly_contigs.fa_assembly.RAST.CDS.2682 and bin11_IDBA_re-assembly_contigs.fa_assembly.RAST.CDS.2791 and bin11_IDBA_re-assembly_contigs.fa_assembly.RAST.CDS.2682_mRNA and bin11_IDBA_re-assembly_contigs.fa_assembly.RAST.CDS.2791_mRNA)

11. L-Glutamate:ammonia ligase (ADP-forming), EC 6.3.1.2
   ATP + NH3 + L-Glutamate => ADP + Phosphate + L-Glutamine + H+  (cytosol)
   Genes: bin11_IDBA_re-assembly_contigs.fa_assembly.RAST.CDS.2370 and bin11_IDBA_re-assembly_contigs.fa_assembly.RAST.CDS.2370_mRNA and bin11_IDBA_re-assembly_contigs.fa_assembly.RAST.CDS.1633_mRNA and bin11_IDBA_re-assembly_contigs.fa_assembly.RAST.CDS.1633

12. L-Glutamine amidohydrolase, EC 3.5.1.2, 6.3.5.4, 6.3.5.5, 3.5.1.38
   H2O + L-Glutamine => NH3 + L-Glutamate  (cytosol)
   Genes: bin11_IDBA_re-assembly_contigs.fa_assembly.RAST.CDS.1746_mRNA and bin11_IDBA_re-assembly_contigs.fa_assembly.RAST.CDS.1746 and bin11_IDBA_re-assembly_contigs.fa_assembly.RAST.CDS.113 and bin11_IDBA_re-assembly_contigs.fa_assembly.RAST.CDS.1745_mRNA and bin11_IDBA_re-assembly_contigs.fa_assembly.RAST.CDS.2451 and bin11_IDBA_re-assembly_contigs.fa_assembly.RAST.CDS.2451_mRNA and bin11_IDBA_re-assembly_contigs.fa_assembly.RAST.CDS.1745

13. L-Glutamate:NADP+ oxidoreductase (transaminating), EC 1.4.1.13
   NADP + 2 L-Glutamate <=> NADPH + 2-Oxoglutarate + L-Glutamine + H+  (cytosol)
   Genes: bin11_IDBA_re-assembly_contigs.fa_assembly.RAST.CDS.342_mRNA and bin11_IDBA_re-assembly_contigs.fa_assembly.RAST.CDS.2366_mRNA and bin11_IDBA_re-assembly_contigs.fa_assembly.RAST.CDS.2368 and bin11_IDBA_re-assembly_contigs.fa_assembly.RAST.CDS.2366 and bin11_IDBA_re-assembly_contigs.fa_assembly.RAST.CDS.2368_mRNA and bin11_IDBA_re-assembly_contigs.fa_assembly.RAST.CDS.342